SRR9206466.asm1 (Gibbons-Lab/2021_microbiome_course_data): Methylglyoxal Metabolism
Organism: an organism or community that the file does not name
5 reactions and 8 genes.
The model file names no subsystems; reactions are grouped by the subsystem or pathway that their identifiers have in BiGG, VMH, KEGG or MetaCyc, so a group may be only a fragment of its pathway.

- H2O + (R)-S-Lactoylglutathione => Reduced glutathione + H+ + D-Lactate in the cytosol. Hydroxyacylglutathione hydrolase (EC 3.1.2.6), encoded by k141_992_241. Rhea 25245, 25246; KEGG R01736; MetaNetX MNXR100353.
- Dihydroxyacetone phosphate => Methylglyoxal + Phosphate in the cytosol. Methylglyoxal synthase (EC 4.2.3.3), encoded by k141_1177_75 (can also be spontaneous). Rhea 17937, 17938; KEGG R01016; MetaNetX MNXR101551.
- H+ + Methylglyoxal + NADPH => Acetol cytosol + NADP+ in the cytosol. Aldose reductase (methylglyoxal) (EC 1.1.1.-), encoded by k141_1144_374 or k141_1177_175 or k141_675_2 or k141_992_118 or k141_992_240. Rhea 27986, 27987; KEGG R02528; MetaNetX MNXR95788.
- H+ + Methylglyoxal + NADH => D-Lactaldehyde + NAD+ in the cytosol. D-Lactaldehyde:NAD+ 1-oxidoreductase (EC 1.1.1.78, 1.1.1.79), encoded by k141_1144_374 or k141_1177_175. Rhea 24528, 24529; KEGG R02527; MetaNetX MNXR101008.
- H+ + D-Lactaldehyde + NADH <=> (R)-Propane-1,2-diol + NAD+ in the cytosol. Lacaldehyde reductase (R-propane-1,2-diol forming) (EC 1.1.1.77), encoded by k141_1144_257 or k141_1144_374 or k141_1177_175. Rhea 23872, 23873; KEGG R03080; MetaNetX MNXR95713.

Genes: k141_1144_374, k141_1177_175, k141_675_2, k141_992_118, k141_992_240, k141_992_241, k141_1144_257, k141_1177_75